One subsystem of 183670.0 (lanl/friendlyNets), a genome-scale metabolic model of Macromonas bipunctata: 6 reactions and 6 genes.
The model file names no subsystems; reactions are grouped by the subsystem or pathway that their identifiers have in BiGG, VMH, KEGG or MetaCyc, so a group may be only a fragment of its pathway.

1. pyridoxine 5'-phosphate synthase, EC 2.6.99.2
   1-deoxy-D-xylulose5-phosphate + 3-Amino-2-oxopropyl phosphate => Pyridoxine phosphate + 2 H2O + Phosphate + H+  (cytosol)
   Genes: WP_101103412.1

2. Pyridoxine 5-phosphate:oxygen oxidoreductase (deaminating), EC 1.4.3.5
   O2 + Pyridoxine phosphate => Pyridoxal phosphate + H2O2  (cytosol)
   Genes: WP_101103429.1

3. Pyridoxamine-5'-phosphate:oxygen oxidoreductase (deaminating), EC 1.4.3.5
   Pyridoxamine phosphate + H2O + O2 => Pyridoxal phosphate + NH3 + H2O2  (cytosol)
   Genes: WP_101103429.1

4. NAD-dependent threonine 4-phosphate dehydrogenase, EC 1.1.1.262
   4-(Phosphonooxy)-threonine + NAD <=> 2-Amino-3-oxo-4-phosphonooxybutyrate + NADH + H+  (cytosol)
   Genes: WP_101103191.1

5. O-Phospho-4-hydroxy-L-threonine phospho-lyase (adding water), EC 4.2.3.1
   H2O + 4-(Phosphonooxy)-threonine => 4-Hydroxy-L-threonine + Phosphate  (cytosol)
   Genes: WP_101102465.1

6. O-Phospho-4-hydroxy-L-threonine:2-oxoglutarate aminotransferase, EC 2.6.1.52
   2-Oxoglutarate + 4-(Phosphonooxy)-threonine <=> 2-Oxo-3-hydroxy-4-phosphobutanoate + L-Glutamate  (cytosol)
   Genes: WP_101103055.1 or WP_101102847.1

Subsystem: Vitamin B6 metabolism